One subsystem of Btheta.tcds.top5.gramNegN.cim8.manual (NoraBeier/cAAMsGEMs_of_SIHUMIx), a genome-scale metabolic model of an organism or community that the file does not name: 79 reactions and 59 genes.
The model file names no subsystems; reactions are grouped by the subsystem or pathway that their identifiers have in BiGG, VMH, KEGG or MetaCyc, so a group may be only a fragment of its pathway.

1. MNXR68734
   4-Hydroxy-benzyl alcohol [extracellular space] <=> 4-Hydroxy-benzyl alcohol [cytosol]

2. Trans-4-Hydroxy-L-proline transport (transport mechanism unknown - evidence from biolog data)
   Trans 4 Hydroxy L proline [extracellular space] <=> Trans 4 Hydroxy L proline [cytosol]

3. L-alanine transport via ABC system
   L-Alanine [extracellular space] + ATP [cytosol] + H2O [cytosol] => ADP [cytosol] + L-Alanine [cytosol] + H+ [cytosol] + Phosphate [cytosol]
   Genes: lcl_CP040530_1_prot_QMW86175_1_1713

4. L-arabinose transport via proton symport
   L-Arabinose [extracellular space] + H+ [extracellular space] => L-Arabinose [cytosol] + H+ [cytosol]
   Genes: lcl_CP040530_1_prot_QMW87486_1_3149

5. L-aspartate transport via ABC system, EC 3.6.3.21
   L-Aspartate [extracellular space] + ATP [cytosol] + H2O [cytosol] => ADP [cytosol] + L-Aspartate [cytosol] + H+ [cytosol] + Phosphate [cytosol]
   Genes: lcl_CP040530_1_prot_QMW86175_1_1713 or lcl_CP040530_1_prot_QMW86654_1_2229

6. Biotin ABC transporter
   ATP [cytosol] + Biotin [extracellular space] + H2O [cytosol] => ADP [cytosol] + Biotin [cytosol] + H+ [cytosol] + Phosphate [cytosol]
   Genes: lcl_CP040530_1_prot_QMW88300_1_4045

7. Cytochrome c peroxidase
   2 Ferrocytochrome c C42H53FeN8O6S2 [cytosol] + Hydrogen peroxide [periplasm] => 2 Ferricytochrome c C42H52FeN8O6S2 [cytosol] + 2 H2O [periplasm]
   Genes: lcl_CP040530_1_prot_QMW88579_1_4352

8. Cadmium transport out via ABC system, EC 3.6.3.3, 3.6.3.46
   ATP [cytosol] + Cadmium [cytosol] + H2O [cytosol] => ADP [cytosol] + Cadmium [extracellular space] + H+ [cytosol] + Phosphate [cytosol]
   Genes: lcl_CP040530_1_prot_QMW84958_1_389

9. T00114b
   ATP [cytosol] + Choline [cytosol] + H2O [cytosol] => ADP [cytosol] + Choline [extracellular space] + H+ [cytosol] + Phosphate [cytosol]

10. Choline sulfate transport in via ABC system
   ATP [cytosol] + Choline sulfate [extracellular space] + H2O [cytosol] => ADP [cytosol] + Choline sulfate [cytosol] + H+ [cytosol] + Phosphate [cytosol]

11. Cytosine transport in via proton symport
   Cytosine [extracellular space] + H+ [extracellular space] => Cytosine [cytosol] + H+ [cytosol]

12. Cys Gly transport in via symport
   Cys Gly [extracellular space] + H+ [extracellular space] => Cys Gly [cytosol] + H+ [cytosol]

13. L-cysteine transport via ABC system, EC 3.6.3.21
   ATP [cytosol] + L-Cysteine [extracellular space] + H2O [cytosol] => ADP [cytosol] + L-Cysteine [cytosol] + H+ [cytosol] + Phosphate [cytosol]
   Genes: lcl_CP040530_1_prot_QMW86175_1_1713 or lcl_CP040530_1_prot_QMW88218_1_3954

14. Major Facilitator(MFS) TCDB:2.A.1.14.6
   Chloride [extracellular space] <=> Chloride [cytosol]
   Genes: lcl_CP040530_1_prot_QMW86306_1_1850

15. D-alanine transport via proton symport
   D-Alanine [extracellular space] + H+ [extracellular space] => D-Alanine [cytosol] + H+ [cytosol]
   Genes: lcl_CP040530_1_prot_QMW86806_1_2390

16. Dihydroxyacetone transport via facilitated diffusion
   Dihydroxyacetone [extracellular space] <=> Dihydroxyacetone [cytosol]

17. Deoxyribose transport in via proton symporter
   Deoxyribose [extracellular space] + H+ [extracellular space] => Deoxyribose [cytosol] + H+ [cytosol]

18. 5-Deoxy-D-ribose transport by diffusion
   5'-deoxyribose [cytosol] => 5'-deoxyribose [extracellular space]

19. Iron (II) transport via ABC system
   ATP [cytosol] + Fe2+ [extracellular space] + H2O [cytosol] => ADP [cytosol] + Fe2+ [cytosol] + H+ [cytosol] + Phosphate [cytosol]
   Genes: lcl_CP040530_1_prot_QMW86200_1_1740 or lcl_CP040530_1_prot_QMW88569_1_4339

20. Iron  III  dicitrate transport via ABC system
   ATP [cytosol] + 2 Citrate [extracellular space] + Iron (Fe3+) [extracellular space] + H2O [cytosol] => ADP [cytosol] + 2 Citrate [cytosol] + Iron (Fe3+) [cytosol] + H+ [cytosol] + Phosphate [cytosol]
   Genes: lcl_CP040530_1_prot_QMW88411_1_4159 or lcl_CP040530_1_prot_QMW88895_1_4703

21. D-fructose transport via PEP:Pyr PTS
   D-Fructose [extracellular space] + Phosphoenolpyruvate [cytosol] => D-Fructose 1-phosphate [cytosol] + Pyruvate [cytosol]

22. Galactitol transport via PEP:Pyr PTS
   Galactitol [extracellular space] + Phosphoenolpyruvate [cytosol] => Galactitol 1-phosphate [cytosol] + Pyruvate [cytosol]
   Genes: lcl_CP040530_1_prot_QMW86460_1_2016

23. D-galacturonate transport via proton symport, reversible
   D-Galacturonate [extracellular space] + H+ [extracellular space] => D-Galacturonate [cytosol] + H+ [cytosol]
   Genes: lcl_CP040530_1_prot_QMW86458_1_2014

24. D galactose transport in via proton symport
   D-Galactose [extracellular space] + H+ [extracellular space] => D-Galactose [cytosol] + H+ [cytosol]
   Genes: lcl_CP040530_1_prot_QMW85964_1_1492 or lcl_CP040530_1_prot_QMW87486_1_3149

25. D-glucuronate transport via proton symport, reversible
   D-Glucuronate [extracellular space] + H+ [extracellular space] => D-Glucuronate [cytosol] + H+ [cytosol]
   Genes: lcl_CP040530_1_prot_QMW86458_1_2014

26. L-glutamine transport via ABC system, EC 3.6.3.21
   ATP [cytosol] + L-Glutamine [extracellular space] + H2O [cytosol] => ADP [cytosol] + L-Glutamine [cytosol] + H+ [cytosol] + Phosphate [cytosol]
   Genes: lcl_CP040530_1_prot_QMW86175_1_1713

27. Glucan transport via ATP transporter
   ATP [cytosol] + Beta-1,3/1,4-glucan (Barley, n=6, Glc beta1->3,4 Glc) [extracellular space] + H2O [cytosol] => ADP [cytosol] + Beta-1,3/1,4-glucan (Barley, n=6, Glc beta1->3,4 Glc) [cytosol] + H+ [cytosol] + Phosphate [cytosol]

28. Glucan transport via ATP transporter
   ATP [cytosol] + Beta-1,3/1,4-glucan (Barley, n=4, Glc beta1->3,4 Glc) [extracellular space] + H2O [cytosol] => ADP [cytosol] + Beta-1,3/1,4-glucan (Barley, n=4, Glc beta1->3,4 Glc) [cytosol] + H+ [cytosol] + Phosphate [cytosol]

29. L-glutamate transport via ABC system, EC 3.6.3.21
   ATP [cytosol] + L-Glutamate [extracellular space] + H2O [cytosol] => ADP [cytosol] + L-Glutamate [cytosol] + H+ [cytosol] + Phosphate [cytosol]
   Genes: lcl_CP040530_1_prot_QMW86175_1_1713 or lcl_CP040530_1_prot_QMW86654_1_2229

30. Glycerol-3-phosphate : phosphate antiporter
   Glycerol 3-phosphate [extracellular space] + Phosphate [cytosol] => Glycerol 3-phosphate [cytosol] + Phosphate [extracellular space]
   Genes: lcl_CP040530_1_prot_QMW87029_1_2647

31. Glutathione transport
   ATP [cytosol] + Reduced glutathione [extracellular space] + H2O [cytosol] => ADP [cytosol] + Reduced glutathione [cytosol] + H+ [cytosol] + Phosphate [cytosol]
   Genes: lcl_CP040530_1_prot_QMW86654_1_2229 or lcl_CP040530_1_prot_QMW88218_1_3954

32. H2s transport (diffusion)
   Hydrogen sulfide [cytosol] <=> Hydrogen sulfide [extracellular space]
   Genes: none (spontaneous)

33. L-histidine transport via ABC system, EC 3.6.3.21
   ATP [cytosol] + H2O [cytosol] + L-Histidine [extracellular space] => ADP [cytosol] + H+ [cytosol] + L-Histidine [cytosol] + Phosphate [cytosol]
   Genes: lcl_CP040530_1_prot_QMW86175_1_1713

34. L-isoleucine transport via ABC system
   ATP [cytosol] + H2O [cytosol] + L-Isoleucine [extracellular space] => ADP [cytosol] + H+ [cytosol] + L-Isoleucine [cytosol] + Phosphate [cytosol]
   Genes: lcl_CP040530_1_prot_QMW86175_1_1713

35. Myo-Inositol transport (transport mechanism unknown - evidence from biolog data)
   Myo-Inositol [extracellular space] <=> Myo-Inositol [cytosol]

36. Potassium ABC transporter, EC 3.6.3.10, 3.6.3.12
   ATP [cytosol] + H2O [cytosol] + Potassium [extracellular space] => ADP [cytosol] + H+ [cytosol] + Potassium [cytosol] + Phosphate [cytosol]
   Genes: lcl_CP040530_1_prot_QMW84876_1_291 or lcl_CP040530_1_prot_QMW87467_1_3129 or (lcl_CP040530_1_prot_QMW84875_1_290 and lcl_CP040530_1_prot_QMW84876_1_291 and lcl_CP040530_1_prot_QMW84877_1_292)

37. Potassium transport via uniport (facilitated diffusion)
   Potassium [extracellular space] <=> Potassium [cytosol]
   Genes: lcl_CP040530_1_prot_QMW86814_1_2401

38. L-leucine transport via ABC system
   ATP [cytosol] + H2O [cytosol] + L-Leucine [extracellular space] => ADP [cytosol] + H+ [cytosol] + L-Leucine [cytosol] + Phosphate [cytosol]
   Genes: lcl_CP040530_1_prot_QMW86175_1_1713

39. Lipoate transport via proton symport
   H+ [extracellular space] + Lipoate [extracellular space] => H+ [cytosol] + Lipoate [cytosol]
   Genes: lcl_CP040530_1_prot_QMW87367_1_3025

40. Laminoribiose transport via ABC-transporter
   ATP [cytosol] + H2O [cytosol] + Laminaribiose [extracellular space] => ADP [cytosol] + H+ [cytosol] + Laminaribiose [cytosol] + Phosphate [cytosol]

41. Mannotetraose transport via ABC transporter
   ATP [cytosol] + H2O [cytosol] + Mannotetraose [extracellular space] => ADP [cytosol] + H+ [cytosol] + Mannotetraose [cytosol] + Phosphate [cytosol]

42. Melibiose transport (transport mechanism unknown - evidence from biolog data)
   Melibiose [extracellular space] <=> Melibiose [cytosol]

43. L-methionine transport via ABC system
   ATP [cytosol] + H2O [cytosol] + L-Methionine [extracellular space] => ADP [cytosol] + H+ [cytosol] + L-Methionine [cytosol] + Phosphate [cytosol]
   Genes: lcl_CP040530_1_prot_QMW86175_1_1713

44. Magnesium transport in/out via permease (no H+)
   Magnesium [cytosol] <=> Magnesium [extracellular space]
   Genes: lcl_CP040530_1_prot_2399 or lcl_CP040530_1_prot_QMW85803_1_1317 or lcl_CP040530_1_prot_QMW86398_1_1950 or lcl_CP040530_1_prot_QMW86985_1_2596

45. Manganese transport via ABC system, EC 3.6.3.35
   ATP [cytosol] + H2O [cytosol] + Manganese [extracellular space] => ADP [cytosol] + H+ [cytosol] + Manganese [cytosol] + Phosphate [cytosol]
   Genes: lcl_CP040530_1_prot_QMW87624_1_3295 or (lcl_CP040530_1_prot_QMW84664_1_63 and lcl_CP040530_1_prot_QMW85650_1_1148)

46. Manganese transport in via proton symport
   H+ [extracellular space] + Manganese [extracellular space] => H+ [cytosol] + Manganese [cytosol]
   Genes: lcl_CP040530_1_prot_QMW89305_1_3350

47. NADH: quinone oxidoreductas, NQR-type
   4 H+ [cytosol] + Sodium [cytosol] + NADH [cytosol] + Ubiquinone-8 [cytosol] => 3 H+ [periplasm] + Sodium [periplasm] + NAD+ [cytosol] + Ubiquinol-8 [cytosol]
   Genes: lcl_CP040530_1_prot_QMW88164_1_3896 and lcl_CP040530_1_prot_QMW88165_1_3897 and lcl_CP040530_1_prot_QMW88166_1_3898 and lcl_CP040530_1_prot_QMW88168_1_3900

48. Ammonia ireversible transport (periplasm)
   H+ [periplasm] + Ammonium [periplasm] => H+ [cytosol] + Ammonium [cytosol]
   Genes: lcl_CP040530_1_prot_QMW87590_1_3259

49. Nitrite transport out via proton antiport
   H+ [extracellular space] + Nitrite [cytosol] => H+ [cytosol] + Nitrite [extracellular space]

50. PIMEtr
   Pimelate [extracellular space] => Pimelate [cytosol]

51. Phosphate transport via ABC system, EC 3.6.3.27
   ATP [cytosol] + H2O [cytosol] + Phosphate [extracellular space] => ADP [cytosol] + H+ [cytosol] + 2 Phosphate [cytosol]
   Genes: lcl_CP040530_1_prot_QMW88315_1_4060 or (lcl_CP040530_1_prot_QMW88315_1_4060 and lcl_CP040530_1_prot_QMW88316_1_4061 and lcl_CP040530_1_prot_QMW88317_1_4062 and lcl_CP040530_1_prot_QMW88318_1_4063)

52. Inorganic diphosphatase (sodium translocation)
   H2O [cytosol] + Sodium [cytosol] + Diphosphate [cytosol] => H+ [cytosol] + Sodium [extracellular space] + 2 Phosphate [cytosol]
   Genes: lcl_CP040530_1_prot_QMW85800_1_1314

53. Propanoyl phosphate transport (transport mechanism unknown - evidence from biolog data)
   Propanoyl phosphate [extracellular space] <=> Propanoyl phosphate [cytosol]

54. L-proline transport via ABC system
   ATP [cytosol] + H2O [cytosol] + L-Proline [extracellular space] => ADP [cytosol] + H+ [cytosol] + Phosphate [cytosol] + L-Proline [cytosol]
   Genes: lcl_CP040530_1_prot_QMW86175_1_1713 or lcl_CP040530_1_prot_QMW88715_1_4497 or (lcl_CP040530_1_prot_QMW88715_1_4497 and lcl_CP040530_1_prot_QMW89384_1_4495)

55. Putrescine transport via ABC system, EC 3.6.3.31
   ATP [cytosol] + H2O [cytosol] + Putrescine [extracellular space] => ADP [cytosol] + H+ [cytosol] + Phosphate [cytosol] + Putrescine [cytosol]
   Genes: lcl_CP040530_1_prot_QMW88628_1_4408 or (lcl_CP040530_1_prot_QMW88283_1_4027 and lcl_CP040530_1_prot_QMW88284_1_4028 and lcl_CP040530_1_prot_QMW88285_1_4030 and lcl_CP040530_1_prot_QMW89356_1_4029)

56. Raffinose transport in via proton symport
   H+ [extracellular space] + Raffinose [extracellular space] => H+ [cytosol] + Raffinose [cytosol]

57. Riboflavin transport in via proton symport
   H+ [extracellular space] + Riboflavin [extracellular space] => H+ [cytosol] + Riboflavin [cytosol]
   Genes: lcl_CP040530_1_prot_QMW88300_1_4045

58. D-ribose transport via ABC system, EC 3.6.3.17
   ATP [cytosol] + H2O [cytosol] + D-Ribose [extracellular space] => ADP [cytosol] + H+ [cytosol] + Phosphate [cytosol] + D-Ribose [cytosol]
   Genes: lcl_CP040530_1_prot_QMW87606_1_3277

59. Sulfate transport in via proton symport
   H+ [extracellular space] + Sulfate [extracellular space] => H+ [cytosol] + Sulfate [cytosol]
   Genes: lcl_CP040530_1_prot_QMW85589_1_1081

60. Spermidine transport via ABC system, EC 3.6.3.31
   ATP [cytosol] + H2O [cytosol] + Spermidine [extracellular space] => ADP [cytosol] + H+ [cytosol] + Phosphate [cytosol] + Spermidine [cytosol]
   Genes: lcl_CP040530_1_prot_QMW88284_1_4028 or lcl_CP040530_1_prot_QMW88285_1_4030

61. Sucrose transport via PEP:Pyr PTS
   Phosphoenolpyruvate [cytosol] + Sucrose [extracellular space] => Pyruvate [cytosol] + Sucrose 6-phosphate [cytosol]

62. D-tartrate transport (transport mechanism unknown - evidence from biolog data)
   D-tartrate [extracellular space] <=> D-tartrate [cytosol]

63. L-valine transport via ABC system
   ATP [cytosol] + H2O [cytosol] + L-Valine [extracellular space] => ADP [cytosol] + H+ [cytosol] + Phosphate [cytosol] + L-Valine [cytosol]
   Genes: lcl_CP040530_1_prot_QMW86175_1_1713

64. Xanthine transport in via proton symport
   H+ [extracellular space] + Xanthine [extracellular space] => H+ [cytosol] + Xanthine [cytosol]
   Genes: lcl_CP040530_1_prot_QMW86803_1_2386

65. Xylotriose ABC transport
   ATP [cytosol] + H2O [cytosol] + Xylotriose [extracellular space] => ADP [cytosol] + H+ [cytosol] + Phosphate [cytosol] + Xylotriose [cytosol]
   Genes: lcl_CP040530_1_prot_QMW88463_1_4219

66. Oligo-xylan ABC transport
   ATP [cytosol] + H2O [cytosol] + Xylan (4 backbone units, 1 glcur side chain) [extracellular space] => ADP [cytosol] + H+ [cytosol] + Phosphate [cytosol] + Xylan (4 backbone units, 1 glcur side chain) [cytosol]
   Genes: lcl_CP040530_1_prot_QMW88463_1_4219

67. Xylobiose ABC transport
   ATP [cytosol] + H2O [cytosol] + Xylobiose [extracellular space] => ADP [cytosol] + H+ [cytosol] + Phosphate [cytosol] + Xylobiose [cytosol]
   Genes: lcl_CP040530_1_prot_QMW88463_1_4219

68. D-xylose transport via ABC system
   ATP [cytosol] + H2O [cytosol] + D-Xylose [extracellular space] => ADP [cytosol] + H+ [cytosol] + Phosphate [cytosol] + D-Xylose [cytosol]
   Genes: lcl_CP040530_1_prot_QMW88463_1_4219

69. D-xylose transport in via proton symport
   H+ [extracellular space] + D-Xylose [extracellular space] => H+ [cytosol] + D-Xylose [cytosol]
   Genes: lcl_CP040530_1_prot_QMW87486_1_3149

70. Zinc transport via ABC system, EC 3.6.3.5
   ATP [cytosol] + H2O [cytosol] + Zinc [extracellular space] => ADP [cytosol] + H+ [cytosol] + Phosphate [cytosol] + Zinc [cytosol]
   Genes: lcl_CP040530_1_prot_QMW84958_1_389 or lcl_CP040530_1_prot_QMW88193_1_3928 or lcl_CP040530_1_prot_QMW88520_1_4286 or (lcl_CP040530_1_prot_QMW84664_1_63 and lcl_CP040530_1_prot_QMW85650_1_1148)

71. Facilitated diffusion
   Folate [extracellular space] => Folate [cytosol]
   Genes: lcl_CP040530_1_prot_QMW88300_1_4045

72. Acetoin transport via ABC system
   R Acetoin [extracellular space] + ATP [cytosol] + H2O [cytosol] => R Acetoin [cytosol] + ADP [cytosol] + H+ [cytosol] + Phosphate [cytosol]
   Genes: lcl_CP040530_1_prot_4278 or (lcl_CP040530_1_prot_QMW88300_1_4045 and lcl_CP040530_1_prot_QMW89309_1_3418)

73. Acetoin efflux  via ABC system
   R Acetoin [cytosol] + ATP [cytosol] + H2O [cytosol] => R Acetoin [extracellular space] + ADP [cytosol] + H+ [cytosol] + Phosphate [cytosol]
   Genes: lcl_CP040530_1_prot_QMW88300_1_4045 and lcl_CP040530_1_prot_QMW89309_1_3418

74. Cobalt (Co+2) transport via diffusion (extracellular to cytoplasm)
   Co2+ [cytosol] <=> Co2+ [extracellular space]
   Genes: lcl_CP040530_1_prot_QMW85803_1_1317 or lcl_CP040530_1_prot_QMW86985_1_2596

75. Cobalt transport via ABC system
   ATP [cytosol] + Co2+ [extracellular space] + H2O [cytosol] => ADP [cytosol] + Co2+ [cytosol] + H+ [cytosol] + Phosphate [cytosol]
   Genes: lcl_CP040530_1_prot_QMW86001_1_1530 or lcl_CP040530_1_prot_QMW88520_1_4286

76. Copper transport via ABC system, EC 3.6.3.4
   ATP [cytosol] + Copper [extracellular space] + H2O [cytosol] => ADP [cytosol] + Copper [cytosol] + H+ [cytosol] + Phosphate [cytosol]
   Genes: lcl_CP040530_1_prot_QMW88105_1_3824

77. Copper export via ATPase, EC 3.6.3.4
   ATP [cytosol] + Copper [cytosol] + H2O [cytosol] => ADP [cytosol] + Copper [extracellular space] + H+ [cytosol] + Phosphate [cytosol]
   Genes: lcl_CP040530_1_prot_QMW88105_1_3824

78. Nickel transport via ABC system, EC 3.6.3.24
   ATP [cytosol] + H2O [cytosol] + Nickel [extracellular space] => ADP [cytosol] + H+ [cytosol] + Nickel [cytosol] + Phosphate [cytosol]
   Genes: lcl_CP040530_1_prot_QMW88369_1_4115 or lcl_CP040530_1_prot_QMW88520_1_4286

79. Nickel transport in/out via permease(noH+)
   Nickel [cytosol] <=> Nickel [extracellular space]
   Genes: lcl_CP040530_1_prot_QMW86985_1_2596

Subsystem: Transport